Glyoxylate and dicarboxylate metabolism in Eubacterium rectale ATCC 33656
Subsystem of AGORA 1.03 Eubacterium rectale ATCC 33656, a genome-scale metabolic model of Eubacterium rectale ATCC 33656. It holds 5 reactions and 8 genes.

- proton + (S)-lactaldehyde + Nicotinamide adenine dinucleotide - reduced <-> (S)-propane-1,2-diol + Nicotinamide adenine dinucleotide in the cytosol. lacaldehyde reductase (S-propane-1,2-diol forming) (EC 1.1.1.77), encoded by 515619.16.peg.989.
- 2-phosphonatoglycolate(3-) + Water -> glycolate + hydrogenphosphate in the cytosol. Phosphoglycolate Phosphatase (EC 3.1.3.18), encoded by 515619.16.peg.315 or 515619.16.peg.2085.
- L-tartrate -> Water + Oxaloacetate in the cytosol. L(+)-tartrate dehydratase (EC 4.2.1.32), encoded by (515619.16.peg.2811 or 515619.16.peg.8) or (515619.16.peg.7 or 515619.16.peg.2812).
- 2-Hydroxy-3-oxopropanoate + proton + Nicotinamide adenine dinucleotide - reduced <-> D-glycerate + Nicotinamide adenine dinucleotide in the cytosol. tartronate semialdehyde reductase (EC 1.1.1, 1.1.1.60), encoded by 515619.16.peg.2366.
- 2-Hydroxy-3-oxopropanoate + proton + Nicotinamide adenine dinucleotide phosphate - reduced -> D-glycerate + Nicotinamide adenine dinucleotide phosphate in the cytosol. tartronate semialdehyde reductase, NADP, encoded by 515619.16.peg.2366.

Genes: 515619.16.peg.989, 515619.16.peg.315, 515619.16.peg.2085, 515619.16.peg.2811, 515619.16.peg.8, 515619.16.peg.7, 515619.16.peg.2812, 515619.16.peg.2366